A KEGG organism pathway
Organism: Chlamydia trachomatis A/7249 (Prokaryotes > Bacteria > Chlamydiota > Chlamydia)
The steps and any description are KEGG's general ones. This genome's genes are matched to them by orthology.

Reaction sequence 1:
(1) L-Glutamate => L-Glutamyl-tRNA(Glu). tRNA(Glu) + L-Glutamate + ATP <=> L-Glutamyl-tRNA(Glu) + Diphosphate + AMP (R05578, EC 6.1.1.17). Catalysed by glutamyl-tRNA synthetase: A7249_00477.
(2) L-Glutamyl-tRNA(Glu) => (S)-4-Amino-5-oxopentanoate. L-Glutamyl-tRNA(Glu) + NADPH + H+ <=> (S)-4-Amino-5-oxopentanoate + tRNA(Glu) + NADP+ (R04109, EC 1.2.1.70). Catalysed by glutamyl-tRNA reductase: A7249_00709.
(3) (S)-4-Amino-5-oxopentanoate => 5-Aminolevulinate. 5-Aminolevulinate <=> (S)-4-Amino-5-oxopentanoate (R02272, EC 5.4.3.8). Catalysed by glutamate-1-semialdehyde 2,1-aminomutase: A7249_00224.
(4) 5-Aminolevulinate => Porphobilinogen. 2 5-Aminolevulinate <=> Porphobilinogen + 2 H2O (R00036, EC 4.2.1.24). Catalysed by porphobilinogen synthase: A7249_00677.
(5) Porphobilinogen => Hydroxymethylbilane. 4 Porphobilinogen + H2O <=> Hydroxymethylbilane + 4 Ammonia (R00084, EC 2.5.1.61). Catalysed by hydroxymethylbilane synthase: A7249_00315.
(6) Hydroxymethylbilane => Uroporphyrinogen III. Hydroxymethylbilane <=> Uroporphyrinogen III + H2O (R03165, EC 4.2.1.75). Catalysed by uroporphyrinogen-III synthase: A7249_00464.
(7) Uroporphyrinogen III => Coproporphyrinogen III. Uroporphyrinogen III <=> Coproporphyrinogen III + 4 CO2 (R03197, EC 4.1.1.37). Catalysed by uroporphyrinogen decarboxylase: A7249_00803.
(8) Coproporphyrinogen III => Protoporphyrinogen IX. Coproporphyrinogen III + 2 S-Adenosyl-L-methionine <=> Protoporphyrinogen IX + 2 CO2 + 2 L-Methionine + 2 5'-Deoxyadenosine (R06895, EC 1.3.98.3). Catalysed by oxygen-independent coproporphyrinogen III oxidase: A7249_00802.
(9) Protoporphyrinogen IX => Protoporphyrin. Protoporphyrinogen IX + 3 Oxygen <=> Protoporphyrin + 3 Hydrogen peroxide (R03222, EC 1.3.3.4). Catalysed by protoporphyrinogen/coproporphyrinogen III oxidase: A7249_00801.
(10) Protoporphyrin => Heme. Protoporphyrin + Fe2+ <=> Heme + 2 H+ (R00310, EC 4.98.1.1). Catalysed by protoporphyrin/coproporphyrin ferrochelatase: A7249_00522.

Reaction sequence 2 (genes listed for only part of it):
(1) GTP => 2,5-Diamino-6-(5-phospho-D-ribosylamino)pyrimidin-4(3H)-one. GTP + 4 H2O <=> Formate + 2,5-Diamino-6-(5-phospho-D-ribosylamino)pyrimidin-4(3H)-one + 2 Orthophosphate (R00425, EC 3.5.4.25). Catalysed by 3,4-dihydroxy 2-butanone 4-phosphate synthase / GTP cyclohydrolase II: A7249_00783.
(2) 2,5-Diamino-6-(5-phospho-D-ribosylamino)pyrimidin-4(3H)-one => Dihydroneopterin phosphate. 2,5-Diamino-6-(5-phospho-D-ribosylamino)pyrimidin-4(3H)-one <=> Dihydroneopterin phosphate + H2O (R11072, EC 4.2.1.160). Catalysed by 2,5-diamino-6-(5-phospho-D-ribosylamino)pyrimidin-4(3H)-one isomerase/dehydratase: A7249_00347.
(3) Dihydroneopterin phosphate => 7,8-Dihydroneopterin. Reaction R04621. No gene is listed for this step.
(4) 7,8-Dihydroneopterin => 6-(Hydroxymethyl)-7,8-dihydropterin. 7,8-Dihydroneopterin <=> Glycolaldehyde + 6-(Hydroxymethyl)-7,8-dihydropterin (R03504, EC 4.1.2.25). Catalysed by 7,8-dihydroneopterin aldolase/epimerase/oxygenase: A7249_00657.
(5) 6-(Hydroxymethyl)-7,8-dihydropterin => 6-Hydroxymethyl-7,8-dihydropterin diphosphate. ATP + 6-(Hydroxymethyl)-7,8-dihydropterin <=> AMP + 6-Hydroxymethyl-7,8-dihydropterin diphosphate (R03503, EC 2.7.6.3). Catalysed by 2-amino-4-hydroxy-6-hydroxymethyldihydropteridine diphosphokinase / dihydropteroate synthase: A7249_00656.
(6) From the product of step 4: 6-(Hydroxymethyl)-7,8-dihydropterin => Dihydropteroate. 6-(Hydroxymethyl)-7,8-dihydropterin + 4-Aminobenzoate <=> Dihydropteroate + H2O (R03066, EC 2.5.1.15). Catalysed by 2-amino-4-hydroxy-6-hydroxymethyldihydropteridine diphosphokinase / dihydropteroate synthase: A7249_00656.
(7) From the product of step 5: 6-Hydroxymethyl-7,8-dihydropterin diphosphate => Dihydropteroate. 6-Hydroxymethyl-7,8-dihydropterin diphosphate + 4-Aminobenzoate <=> Diphosphate + Dihydropteroate (R03067, EC 2.5.1.15). Catalysed by 2-amino-4-hydroxy-6-hydroxymethyldihydropteridine diphosphokinase / dihydropteroate synthase: A7249_00656.
(8) Dihydropteroate => Dihydrofolate. ATP + Dihydropteroate + L-Glutamate <=> ADP + Orthophosphate + Dihydrofolate (R02237, EC 6.3.2.12, 6.3.2.17). Catalysed by dihydrofolate synthase / folylpolyglutamate synthase: A7249_00654.
(9) Dihydrofolate <=> Tetrahydrofolate. Tetrahydrofolate + NAD+ <=> Dihydrofolate + NADH + H+ (R00936, EC 1.5.1.3). Catalysed by dihydrofolate reductase: A7249_00655. Alternatively: Tetrahydrofolate + NADP+ <=> Dihydrofolate + NADPH + H+ (R00939, EC 1.5.1.3). Catalysed by dihydrofolate reductase: A7249_00655.

Reaction sequence 3:
(1) UMP <=> UDP. ATP + UMP <=> ADP + UDP (R00158, EC 2.7.4.22). Catalysed by uridylate kinase: A7249_00728.
(2) UDP <=> UTP. ATP + UDP <=> ADP + UTP (R00156, EC 2.7.4.6). Catalysed by nucleoside-diphosphate kinase: A7249_00538.
(3) UTP => CTP. ATP + UTP + Ammonia <=> ADP + Orthophosphate + CTP (R00571, EC 6.3.4.2). Catalysed by CTP synthase: A7249_00195. Alternatively: ATP + UTP + L-Glutamine + H2O <=> ADP + Orthophosphate + CTP + L-Glutamate (R00573, EC 6.3.4.2). Catalysed by CTP synthase: A7249_00195.
(4) CTP <=> CDP. ATP + CDP <=> ADP + CTP (R00570, EC 2.7.4.6). Catalysed by nucleoside-diphosphate kinase: A7249_00538.

Reaction sequence 4 (genes listed for only part of it):
(1) GTP => 2,5-Diamino-6-(5-phospho-D-ribosylamino)pyrimidin-4(3H)-one. Reaction R00425 (A7249_00783), as in step 1 of reaction sequence 2.
(2) 2,5-Diamino-6-(5-phospho-D-ribosylamino)pyrimidin-4(3H)-one => 5-Amino-6-(5'-phosphoribosylamino)uracil. 2,5-Diamino-6-(5-phospho-D-ribosylamino)pyrimidin-4(3H)-one + H2O <=> 5-Amino-6-(5'-phosphoribosylamino)uracil + Ammonia (R03459, EC 3.5.4.26). Catalysed by diaminohydroxyphosphoribosylaminopyrimidine deaminase / 5-amino-6-(5-phosphoribosylamino)uracil reductase: A7249_00782.
(3) 5-Amino-6-(5'-phosphoribosylamino)uracil => 5-Amino-6-(5'-phospho-D-ribitylamino)uracil. 5-Amino-6-(5'-phospho-D-ribitylamino)uracil + NADP+ <=> 5-Amino-6-(5'-phosphoribosylamino)uracil + NADPH + H+ (R03458, EC 1.1.1.193). Catalysed by diaminohydroxyphosphoribosylaminopyrimidine deaminase / 5-amino-6-(5-phosphoribosylamino)uracil reductase: A7249_00782.
(4) 5-Amino-6-(5'-phospho-D-ribitylamino)uracil => 5-Amino-6-(1-D-ribitylamino)uracil. Reaction R07280. No gene is listed for this step.
(5) New starting compound: D-Ribulose 5-phosphate => L-3,4-Dihydroxybutan-2-one 4-phosphate. D-Ribulose 5-phosphate <=> L-3,4-Dihydroxybutan-2-one 4-phosphate + Formate (R07281, EC 4.1.99.12). Catalysed by 3,4-dihydroxy 2-butanone 4-phosphate synthase / GTP cyclohydrolase II: A7249_00783.
(6) 5-Amino-6-(1-D-ribitylamino)uracil + L-3,4-Dihydroxybutan-2-one 4-phosphate => 6,7-Dimethyl-8-(D-ribityl)lumazine. 5-Amino-6-(1-D-ribitylamino)uracil + L-3,4-Dihydroxybutan-2-one 4-phosphate <=> 6,7-Dimethyl-8-(D-ribityl)lumazine + 2 H2O + Orthophosphate (R04457, EC 2.5.1.78). Catalysed by 6,7-dimethyl-8-ribityllumazine synthase: A7249_00784.
(7) 6,7-Dimethyl-8-(D-ribityl)lumazine => Riboflavin. 2 6,7-Dimethyl-8-(D-ribityl)lumazine <=> Riboflavin + 5-Amino-6-(1-D-ribitylamino)uracil (R00066, EC 2.5.1.9). Catalysed by riboflavin synthase: A7249_00432.
(8) Riboflavin => FMN. ATP + Riboflavin <=> ADP + FMN (R00549, EC 2.7.1.26). Catalysed by riboflavin kinase / FMN adenylyltransferase: A7249_00095.
(9) FMN => FAD. ATP + FMN <=> Diphosphate + FAD (R00161, EC 2.7.7.2). Catalysed by riboflavin kinase / FMN adenylyltransferase: A7249_00095.

Reaction sequence 5 (genes listed for only part of it):
(1) Malonyl-[acyl-carrier protein] => Malonyl-[acp] methyl ester. Reaction R09543. No gene is listed for this step.
(2) Malonyl-[acp] methyl ester => 3-Ketoglutaryl-[acp] methyl ester. Malonyl-[acp] methyl ester + Malonyl-[acyl-carrier protein] <=> 3-Ketoglutaryl-[acp] methyl ester + CO2 + Acyl-carrier protein (R10115, EC 2.3.1.179). Catalysed by 3-oxoacyl-[acyl-carrier-protein] synthase II: A7249_00830.
(3) 3-Ketoglutaryl-[acp] methyl ester => 3-Hydroxyglutaryl-[acp] methyl ester. 3-Ketoglutaryl-[acp] methyl ester + NADPH + H+ <=> 3-Hydroxyglutaryl-[acp] methyl ester + NADP+ (R10116, EC 1.1.1.100). Catalysed by 3-oxoacyl-[acyl-carrier protein] reductase: A7249_00253.
(4) 3-Hydroxyglutaryl-[acp] methyl ester => Enoylglutaryl-[acp] methyl ester. 3-Hydroxyglutaryl-[acp] methyl ester <=> Enoylglutaryl-[acp] methyl ester + H2O (R10117, EC 4.2.1.59). Catalysed by 3-hydroxyacyl-[acyl-carrier-protein] dehydratase: A7249_00571.
(5) Enoylglutaryl-[acp] methyl ester => Glutaryl-[acp] methyl ester. Enoylglutaryl-[acp] methyl ester + NADPH + H+ <=> Glutaryl-[acp] methyl ester + NADP+ (R10118, EC 1.3.1.10). Catalysed by enoyl-[acyl-carrier protein] reductase I: A7249_00106.
(6) Glutaryl-[acp] methyl ester => 3-Ketopimeloyl-[acp] methyl ester. Glutaryl-[acp] methyl ester + Malonyl-[acyl-carrier protein] <=> 3-Ketopimeloyl-[acp] methyl ester + CO2 + Acyl-carrier protein (R10119, EC 2.3.1.179). Catalysed by 3-oxoacyl-[acyl-carrier-protein] synthase II: A7249_00830.
(7) 3-Ketopimeloyl-[acp] methyl ester => 3-Hydroxypimeloyl-[acp] methyl ester. 3-Ketopimeloyl-[acp] methyl ester + NADPH + H+ <=> 3-Hydroxypimeloyl-[acp] methyl ester + NADP+ (R10120, EC 1.1.1.100). Catalysed by 3-oxoacyl-[acyl-carrier protein] reductase: A7249_00253.
(8) 3-Hydroxypimeloyl-[acp] methyl ester => Enoylpimeloyl-[acp] methyl ester. 3-Hydroxypimeloyl-[acp] methyl ester <=> Enoylpimeloyl-[acp] methyl ester + H2O (R10121, EC 4.2.1.59). Catalysed by 3-hydroxyacyl-[acyl-carrier-protein] dehydratase: A7249_00571.
(9) Enoylpimeloyl-[acp] methyl ester => Pimeloyl-[acyl-carrier protein] methyl ester. Enoylpimeloyl-[acp] methyl ester + NADPH + H+ <=> Pimeloyl-[acyl-carrier protein] methyl ester + NADP+ (R10122, EC 1.3.1.10). Catalysed by enoyl-[acyl-carrier protein] reductase I: A7249_00106.
(10) Pimeloyl-[acyl-carrier protein] methyl ester => Pimeloyl-[acyl-carrier protein]. Reaction R09725. No gene is listed for this step.

Reaction sequence 6 (genes listed for only part of it):
(1) L-Glutamyl-tRNA(Glu) => (S)-4-Amino-5-oxopentanoate. Reaction R04109 (A7249_00709), as in step 2 of reaction sequence 1.
(2) (S)-4-Amino-5-oxopentanoate => 5-Aminolevulinate. Reaction R02272 (A7249_00224), as in step 3 of reaction sequence 1.
(3) 5-Aminolevulinate => Porphobilinogen. Reaction R00036 (A7249_00677), as in step 4 of reaction sequence 1.
(4) Porphobilinogen => Hydroxymethylbilane. Reaction R00084 (A7249_00315), as in step 5 of reaction sequence 1.
(5) Hydroxymethylbilane => Uroporphyrinogen III. Reaction R03165 (A7249_00464), as in step 6 of reaction sequence 1.
(6) Uroporphyrinogen III => Coproporphyrinogen III. Reaction R03197 (A7249_00803), as in step 7 of reaction sequence 1.
(7) Coproporphyrinogen III => Coproporphyrin III. Coproporphyrinogen III + 3 Oxygen <=> Coproporphyrin III + 3 Hydrogen peroxide (R04178, EC 1.3.3.15). Catalysed by protoporphyrinogen/coproporphyrinogen III oxidase: A7249_00801.
(8) Coproporphyrin III => Fe-coproporphyrin III. Fe-coproporphyrin III + 2 H+ <=> Coproporphyrin III + Fe2+ (R11329, EC 4.99.1.9). Catalysed by protoporphyrin/coproporphyrin ferrochelatase: A7249_00522.
(9) Fe-coproporphyrin III => Heme. Reaction R11522. No gene is listed for this step.

Reaction sequence 7 (genes listed for only part of it):
(1) Tetrahydrofolate => 5,10-Methylenetetrahydrofolate. 5,10-Methylenetetrahydrofolate + Glycine + H2O <=> Tetrahydrofolate + L-Serine (R00945, EC 2.1.2.1). Catalysed by glycine hydroxymethyltransferase: A7249_00463.
(2) 5,10-Methylenetetrahydrofolate <=> 5,10-Methenyltetrahydrofolate. 5,10-Methylenetetrahydrofolate + NADP+ <=> 5,10-Methenyltetrahydrofolate + NADPH (R01220, EC 1.5.1.5). Catalysed by methylenetetrahydrofolate dehydrogenase (NADP+) / methenyltetrahydrofolate cyclohydrolase: A7249_00082.
(3) 5,10-Methenyltetrahydrofolate <=> 10-Formyltetrahydrofolate. 5,10-Methenyltetrahydrofolate + H2O <=> 10-Formyltetrahydrofolate + H+ (R01655, EC 3.5.4.9). Catalysed by methylenetetrahydrofolate dehydrogenase (NADP+) / methenyltetrahydrofolate cyclohydrolase: A7249_00082.
(4) 10-Formyltetrahydrofolate => Tetrahydrofolate. Reaction R00943. No gene is listed for this step.

Reaction sequence 8 (genes listed for only part of it):
(1) IMP => N6-(1,2-Dicarboxyethyl)-AMP. Reaction R01135. No gene is listed for this step.
(2) N6-(1,2-Dicarboxyethyl)-AMP => AMP. Reaction R01083. No gene is listed for this step.
(3) AMP => ADP. ATP + AMP <=> 2 ADP (R00127, EC 2.7.4.3). Catalysed by adenylate kinase: A7249_00131.
(4) ADP => ATP. ATP + NDP <=> ADP + Nucleoside triphosphate (R00331, EC 2.7.4.6). Catalysed by nucleoside-diphosphate kinase: A7249_00538.

Reaction sequence 9 (genes listed for only part of it):
(1) Octanoyl-[acp] => [Lipoyl-carrier protein E2]-N6-octanoyl-L-lysine. Reaction R12427. No gene is listed for this step.
(2) [Lipoyl-carrier protein E2]-N6-octanoyl-L-lysine => Enzyme N6-(dihydrolipoyl)lysine. [Lipoyl-carrier protein E2]-N6-octanoyl-L-lysine + [Fe-S] cluster scaffold protein carrying a [4Fe-4S]2+ cluster + 2 S-Adenosyl-L-methionine + 2 Reduced [2Fe-2S] ferredoxin + 8 H+ <=> Enzyme N6-(dihydrolipoyl)lysine + [Fe-S] cluster scaffold protein + 2 Hydrogen sulfide + 4 Fe2+ + 2 L-Methionine + 2 5'-Deoxyadenosine + 2 Oxidized [2Fe-2S] ferredoxin (R12423, EC 2.8.1.8). Catalysed by lipoyl synthase: A7249_00598.
(3) From the substrate of step 1: Octanoyl-[acp] => [Glycine cleavage system H]-N6-octanoyl-L-lysine. Reaction R12428. No gene is listed for this step.
(4) [Glycine cleavage system H]-N6-octanoyl-L-lysine => Dihydrolipoylprotein. [Glycine cleavage system H]-N6-octanoyl-L-lysine + [Fe-S] cluster scaffold protein carrying a [4Fe-4S]2+ cluster + 2 S-Adenosyl-L-methionine + 2 Reduced [2Fe-2S] ferredoxin + 8 H+ <=> Dihydrolipoylprotein + [Fe-S] cluster scaffold protein + 2 Hydrogen sulfide + 4 Fe2+ + 2 L-Methionine + 2 5'-Deoxyadenosine + 2 Oxidized [2Fe-2S] ferredoxin (R12424, EC 2.8.1.8). Catalysed by lipoyl synthase: A7249_00598.

Further reactions:
Demethylmenaquinol => Menaquinol. Demethylmenaquinol + S-Adenosyl-L-methionine <=> Menaquinol + S-Adenosyl-L-homocysteine (R09736, EC 2.1.1.163). Catalysed by demethylmenaquinone methyltransferase / 2-methoxy-6-polyprenyl-1,4-benzoquinol methylase: A7249_00459.
4-Hydroxybenzoate + all-trans-Polyprenyl diphosphate => 4-Hydroxy-3-polyprenylbenzoate. all-trans-Polyprenyl diphosphate + 4-Hydroxybenzoate <=> 4-Hydroxy-3-polyprenylbenzoate + Diphosphate (R05000, EC 2.5.1.39). Catalysed by 4-hydroxybenzoate polyprenyltransferase: A7249_00233.
4-Hydroxy-3-polyprenylbenzoate => 2-Polyprenylphenol. 2-Polyprenylphenol + CO2 <=> 4-Hydroxy-3-polyprenylbenzoate (R04985, EC 4.1.1.98). Catalysed by flavin prenyltransferase: A7249_00234.
2-Methoxy-6-all-trans-polyprenyl-1,4-benzoquinol => 5-Methoxy-2-methyl-3-(all-trans-polyprenyl)benzene-1,4-diol. S-Adenosyl-L-methionine + 2-Methoxy-6-all-trans-polyprenyl-1,4-benzoquinol <=> S-Adenosyl-L-homocysteine + 5-Methoxy-2-methyl-3-(all-trans-polyprenyl)benzene-1,4-diol (R09737, EC 2.1.1.201). Catalysed by demethylmenaquinone methyltransferase / 2-methoxy-6-polyprenyl-1,4-benzoquinol methylase: A7249_00459.
Pimeloyl-[acyl-carrier protein] => 8-Amino-7-oxononanoate. Pimeloyl-[acyl-carrier protein] + L-Alanine <=> 8-Amino-7-oxononanoate + Acyl-carrier protein + CO2 (R10124, EC 2.3.1.47). Catalysed by 8-amino-7-oxononanoate synthase: A7249_00837.
Pimeloyl-CoA => 8-Amino-7-oxononanoate. Pimeloyl-CoA + L-Alanine <=> 8-Amino-7-oxononanoate + CoA + CO2 (R03210, EC 2.3.1.47). Catalysed by 8-amino-7-oxononanoate synthase: A7249_00837.
3-[(1-Carboxyvinyl)oxy]benzoate => 6-Amino-6-deoxyfutalosine. S-Adenosyl-L-methionine + 3-[(1-Carboxyvinyl)oxy]benzoate + H2O <=> 6-Amino-6-deoxyfutalosine + L-Methionine + HCO3- (R10667, EC 2.5.1.120). Catalysed by aminodeoxyfutalosine synthase: A7249_00457.
Dehypoxanthine futalosine => Cyclic dehypoxanthine futalosine. Dehypoxanthine futalosine + S-Adenosyl-L-methionine <=> Cyclic dehypoxanthine futalosine + 5'-Deoxyadenosine + L-Methionine (R08588, EC 1.21.98.1). Catalysed by cyclic dehypoxanthinyl futalosine synthase: A7249_00827.
Dephospho-CoA => CoA. ATP + Dephospho-CoA <=> ADP + CoA (R00130, EC 2.7.1.24). Catalysed by dephospho-CoA kinase: A7249_00529.
Dihydrofolate <=> Folate. Dihydrofolate + NAD+ <=> Folate + NADH + H+ (R02235, EC 1.5.1.3). Catalysed by dihydrofolate reductase: A7249_00655.
Folate => Tetrahydrofolate. Tetrahydrofolate + 2 NAD+ <=> Folate + 2 NADH + 2 H+ (R00937, EC 1.5.1.3). Catalysed by dihydrofolate reductase: A7249_00655.
Tetrahydrofolate <=> THF-L-glutamate. ATP + Tetrahydrofolate + L-Glutamate <=> ADP + Orthophosphate + THF-L-glutamate (R00942, EC 6.3.2.17). Catalysed by dihydrofolate synthase / folylpolyglutamate synthase: A7249_00654.
Folate => Tetrahydrofolate. Tetrahydrofolate + 2 NADP+ <=> Folate + 2 NADPH + 2 H+ (R00940, EC 1.5.1.3). Catalysed by dihydrofolate reductase: A7249_00655.
Dihydrofolate <=> Folate. Dihydrofolate + NADP+ <=> Folate + NADPH + H+ (R02236, EC 1.5.1.3). Catalysed by dihydrofolate reductase: A7249_00655.
Enzyme N6-(dihydrolipoyl)lysine <=> Enzyme N6-(lipoyl)lysine. Enzyme N6-(dihydrolipoyl)lysine + NAD+ <=> Enzyme N6-(lipoyl)lysine + NADH + H+ (R07618, EC 1.8.1.4). Catalysed by dihydrolipoyl dehydrogenase: A7249_00597.
L-Cysteine => [Enzyme]-S-sulfanylcysteine. [Enzyme]-cysteine + L-Cysteine <=> [Enzyme]-S-sulfanylcysteine + L-Alanine (R07460, EC 2.8.1.7). Catalysed by cysteine desulfurase: A7249_00274, A7249_00773.
Octanoic acid => [Lipoyl-carrier protein E2]-N6-octanoyl-L-lysine. ATP + Octanoic acid + Lipoyl-carrier protein E2 <=> [Lipoyl-carrier protein E2]-N6-octanoyl-L-lysine + AMP + Diphosphate (R12429, EC 6.3.1.20). Catalysed by lipoate---protein ligase: A7249_00301, A7249_00537.
7,8-Dihydrobiopterin => Tetrahydrobiopterin. Tetrahydrobiopterin + NADP+ <=> 7,8-Dihydrobiopterin + NADPH + H+ (R11765, EC 1.5.1.3). Catalysed by dihydrofolate reductase: A7249_00655.
THF-polyglutamate <=> THF-polyglutamate. ATP + THF-polyglutamate(n) + L-Glutamate <=> ADP + Orthophosphate + THF-polyglutamate(n+1) (R04241, EC 6.3.2.17). Catalysed by dihydrofolate synthase / folylpolyglutamate synthase: A7249_00654.

Name of this pathway: Biosynthesis of cofactors - Chlamydia trachomatis A/7249
KEGG pathway ctrz01240
Class: Pathway map

Modules complete in this genome:
Pyrimidine ribonucleotide biosynthesis, UMP => UDP/UTP,CDP/CTP (M00052)
Heme biosynthesis, plants and bacteria, glutamate => heme (M00121)
Tetrahydrofolate biosynthesis, mediated by ribA and trpF, GTP => THF (M00840)
